Sphingolipid metabolism in an organism or community that the file does not name
Subsystem of 1496.5994.PATRIC.KEGGprot.bhi (csbl/cdifficile_diet_interactions), a genome-scale metabolic model of an organism or community that the file does not name. It holds 3 reactions and 3 genes.
The model file names no subsystems; reactions are grouped by the subsystem or pathway that their identifiers have in BiGG, VMH, KEGG or MetaCyc, so a group may be only a fragment of its pathway.
Identifiers like mbas:ALGA_0699 are KEGG genes, often of other species, which seem to stand in for this genome's matching genes.

- LacCer + H2O <-> alpha-D-Galactose + Glucocerebroside in the cytosol. R06099 (EC 3.2.1.23), encoded by mbas:ALGA_0699.
- Sulfatide + H2O <-> Sulfate + H+ + Cerebroside in the cytosol. Sulfatide sulfohydrolase (EC 3.1.6.1, 3.1.6.8), encoded by vir:X953_15095.
- Cerebroside + 5-acetamido-3,5-dideoxy-D-glycero-beta-D-galacto-non-2-ulopyranosonate <-> GM4 + H2O in the cytosol. Acylneuraminyl hydrolase (EC 3.2.1.18), encoded by tpyo:X956_00875.

Genes: mbas:ALGA_0699, tpyo:X956_00875, vir:X953_15095